Pathway: Metabolic pathways - Pseudonocardia sp. HH130629-09 (part 1 of 9)
KEGG pathway pseh01100
Organism: Pseudonocardia sp. HH130629-09 (Prokaryotes > Bacteria > Actinomycetota > Pseudonocardia)
Derived from the reference map by orthology, which does not show that the pathway is active here.
Class: Pathway map

beta-Oxidation (module M00087, complete in this genome)
(1) Palmitoyl-CoA <=> trans-Hexadec-2-enoyl-CoA. Palmitoyl-CoA + FAD <=> trans-Hexadec-2-enoyl-CoA + FADH2 (R01279, EC 1.3.3.6, 1.3.8.7, 1.3.8.8). Catalysed by acyl-CoA oxidase: XF36_25955; acyl-CoA dehydrogenase: XF36_00215, XF36_03310, XF36_10180, XF36_12160, XF36_16120, XF36_18390, XF36_24400; long-chain-acyl-CoA dehydrogenase: XF36_12255, XF36_15130.
(2) trans-Hexadec-2-enoyl-CoA <=> (S)-3-Hydroxyhexadecanoyl-CoA. (S)-3-Hydroxyhexadecanoyl-CoA <=> trans-Hexadec-2-enoyl-CoA + H2O (R04738, EC 4.2.1.17). Catalysed by enoyl-CoA hydratase: XF36_00740, XF36_04540, XF36_19155; 3-hydroxyacyl-CoA dehydrogenase / enoyl-CoA hydratase / 3-hydroxybutyryl-CoA epimerase: XF36_22005.
(3) (S)-3-Hydroxyhexadecanoyl-CoA <=> 3-Oxopalmitoyl-CoA. (S)-3-Hydroxyhexadecanoyl-CoA + NAD+ <=> 3-Oxopalmitoyl-CoA + NADH + H+ (R04737, EC 1.1.1.35). Catalysed by 3-hydroxyacyl-CoA dehydrogenase / enoyl-CoA hydratase / 3-hydroxybutyryl-CoA epimerase: XF36_22005.
(4) 3-Oxopalmitoyl-CoA <=> Tetradecanoyl-CoA + Acetyl-CoA. Tetradecanoyl-CoA + Acetyl-CoA <=> CoA + 3-Oxopalmitoyl-CoA (R03991, EC 2.3.1.16). Catalysed by acetyl-CoA acyltransferase: XF36_03875, XF36_12265, XF36_18330.
(5) Tetradecanoyl-CoA <=> trans-Tetradec-2-enoyl-CoA. Tetradecanoyl-CoA + FAD <=> trans-Tetradec-2-enoyl-CoA + FADH2 (R03990, EC 1.3.3.6, 1.3.8.7, 1.3.8.8). Catalysed by acyl-CoA oxidase: XF36_25955; acyl-CoA dehydrogenase: XF36_00215, XF36_03310, XF36_10180, XF36_12160, XF36_16120, XF36_18390, XF36_24400; long-chain-acyl-CoA dehydrogenase: XF36_12255, XF36_15130.
(6) trans-Tetradec-2-enoyl-CoA <=> (S)-3-Hydroxytetradecanoyl-CoA. (S)-3-Hydroxytetradecanoyl-CoA <=> trans-Tetradec-2-enoyl-CoA + H2O (R04740, EC 4.2.1.17). Catalysed by enoyl-CoA hydratase: XF36_00740, XF36_04540, XF36_19155; 3-hydroxyacyl-CoA dehydrogenase / enoyl-CoA hydratase / 3-hydroxybutyryl-CoA epimerase: XF36_22005.
(7) (S)-3-Hydroxytetradecanoyl-CoA <=> 3-Oxotetradecanoyl-CoA. (S)-3-Hydroxytetradecanoyl-CoA + NAD+ <=> 3-Oxotetradecanoyl-CoA + NADH (R04739, EC 1.1.1.35). Catalysed by 3-hydroxyacyl-CoA dehydrogenase / enoyl-CoA hydratase / 3-hydroxybutyryl-CoA epimerase: XF36_22005.
(8) 3-Oxotetradecanoyl-CoA <=> Lauroyl-CoA + Acetyl-CoA. Lauroyl-CoA + Acetyl-CoA <=> CoA + 3-Oxotetradecanoyl-CoA (R03858, EC 2.3.1.16). Catalysed by acetyl-CoA acyltransferase: XF36_03875, XF36_12265, XF36_18330.
(9) Lauroyl-CoA <=> 2-trans-Dodecenoyl-CoA. Lauroyl-CoA + FAD <=> 2-trans-Dodecenoyl-CoA + FADH2 (R03857, EC 1.3.3.6, 1.3.8.7, 1.3.8.8). Catalysed by acyl-CoA oxidase: XF36_25955; acyl-CoA dehydrogenase: XF36_00215, XF36_03310, XF36_10180, XF36_12160, XF36_16120, XF36_18390, XF36_24400; long-chain-acyl-CoA dehydrogenase: XF36_12255, XF36_15130.
(10) 2-trans-Dodecenoyl-CoA <=> (S)-3-Hydroxydodecanoyl-CoA. (S)-3-Hydroxydodecanoyl-CoA <=> 2-trans-Dodecenoyl-CoA + H2O (R04170, EC 4.2.1.17). Catalysed by enoyl-CoA hydratase: XF36_00740, XF36_04540, XF36_19155; 3-hydroxyacyl-CoA dehydrogenase / enoyl-CoA hydratase / 3-hydroxybutyryl-CoA epimerase: XF36_22005.
(11) (S)-3-Hydroxydodecanoyl-CoA <=> 3-Oxododecanoyl-CoA. (S)-3-Hydroxydodecanoyl-CoA + NAD+ <=> 3-Oxododecanoyl-CoA + NADH + H+ (R04741, EC 1.1.1.35). Catalysed by 3-hydroxyacyl-CoA dehydrogenase / enoyl-CoA hydratase / 3-hydroxybutyryl-CoA epimerase: XF36_22005.
(12) 3-Oxododecanoyl-CoA <=> Decanoyl-CoA + Acetyl-CoA. Decanoyl-CoA + Acetyl-CoA <=> CoA + 3-Oxododecanoyl-CoA (R04742, EC 2.3.1.16). Catalysed by acetyl-CoA acyltransferase: XF36_03875, XF36_12265, XF36_18330.
(13) Decanoyl-CoA <=> trans-Dec-2-enoyl-CoA. Decanoyl-CoA + FAD <=> trans-Dec-2-enoyl-CoA + FADH2 (R04754, EC 1.3.3.6, 1.3.8.7, 1.3.8.8). Catalysed by acyl-CoA oxidase: XF36_25955; acyl-CoA dehydrogenase: XF36_00215, XF36_03310, XF36_10180, XF36_12160, XF36_16120, XF36_18390, XF36_24400; long-chain-acyl-CoA dehydrogenase: XF36_12255, XF36_15130.
(14) trans-Dec-2-enoyl-CoA <=> (S)-Hydroxydecanoyl-CoA. (S)-Hydroxydecanoyl-CoA <=> trans-Dec-2-enoyl-CoA + H2O (R04744, EC 4.2.1.17). Catalysed by enoyl-CoA hydratase: XF36_00740, XF36_04540, XF36_19155; 3-hydroxyacyl-CoA dehydrogenase / enoyl-CoA hydratase / 3-hydroxybutyryl-CoA epimerase: XF36_22005.
(15) (S)-Hydroxydecanoyl-CoA <=> 3-Oxodecanoyl-CoA. Reaction R04743. No gene is listed for this step.
(16) 3-Oxodecanoyl-CoA <=> Octanoyl-CoA + Acetyl-CoA. Octanoyl-CoA + Acetyl-CoA <=> CoA + 3-Oxodecanoyl-CoA (R03778, EC 2.3.1.16). Catalysed by acetyl-CoA acyltransferase: XF36_03875, XF36_12265, XF36_18330.
(17) Octanoyl-CoA <=> trans-Oct-2-enoyl-CoA. Octanoyl-CoA + FAD <=> trans-Oct-2-enoyl-CoA + FADH2 (R03777, EC 1.3.3.6, 1.3.8.7, 1.3.8.8). Catalysed by acyl-CoA oxidase: XF36_25955; acyl-CoA dehydrogenase: XF36_00215, XF36_03310, XF36_10180, XF36_12160, XF36_16120, XF36_18390, XF36_24400; long-chain-acyl-CoA dehydrogenase: XF36_12255, XF36_15130.
(18) trans-Oct-2-enoyl-CoA <=> (S)-3-Hydroxyoctanoyl-CoA. (S)-3-Hydroxyoctanoyl-CoA <=> trans-Oct-2-enoyl-CoA + H2O (R04746, EC 4.2.1.17). Catalysed by enoyl-CoA hydratase: XF36_00740, XF36_04540, XF36_19155; 3-hydroxyacyl-CoA dehydrogenase / enoyl-CoA hydratase / 3-hydroxybutyryl-CoA epimerase: XF36_22005.
(19) (S)-3-Hydroxyoctanoyl-CoA <=> 3-Oxooctanoyl-CoA. (S)-3-Hydroxyoctanoyl-CoA + NAD+ <=> 3-Oxooctanoyl-CoA + NADH + H+ (R04745, EC 1.1.1.35). Catalysed by 3-hydroxyacyl-CoA dehydrogenase / enoyl-CoA hydratase / 3-hydroxybutyryl-CoA epimerase: XF36_22005.
(20) 3-Oxooctanoyl-CoA <=> Hexanoyl-CoA + Acetyl-CoA. Hexanoyl-CoA + Acetyl-CoA <=> CoA + 3-Oxooctanoyl-CoA (R04747, EC 2.3.1.16). Catalysed by acetyl-CoA acyltransferase: XF36_03875, XF36_12265, XF36_18330.
(21) Hexanoyl-CoA <=> trans-Hex-2-enoyl-CoA. Hexanoyl-CoA + FAD <=> trans-Hex-2-enoyl-CoA + FADH2 (R04751, EC 1.3.3.6, 1.3.8.7, 1.3.8.8). Catalysed by acyl-CoA oxidase: XF36_25955; acyl-CoA dehydrogenase: XF36_00215, XF36_03310, XF36_10180, XF36_12160, XF36_16120, XF36_18390, XF36_24400; long-chain-acyl-CoA dehydrogenase: XF36_12255, XF36_15130.
(22) trans-Hex-2-enoyl-CoA <=> (S)-Hydroxyhexanoyl-CoA. (S)-Hydroxyhexanoyl-CoA <=> trans-Hex-2-enoyl-CoA + H2O (R04749, EC 4.2.1.17). Catalysed by enoyl-CoA hydratase: XF36_00740, XF36_04540, XF36_19155; 3-hydroxyacyl-CoA dehydrogenase / enoyl-CoA hydratase / 3-hydroxybutyryl-CoA epimerase: XF36_22005.
(23) (S)-Hydroxyhexanoyl-CoA <=> 3-Oxohexanoyl-CoA. (S)-Hydroxyhexanoyl-CoA + NAD+ <=> 3-Oxohexanoyl-CoA + NADH + H+ (R04748, EC 1.1.1.35). Catalysed by 3-hydroxyacyl-CoA dehydrogenase / enoyl-CoA hydratase / 3-hydroxybutyryl-CoA epimerase: XF36_22005.
(24) 3-Oxohexanoyl-CoA <=> Butanoyl-CoA + Acetyl-CoA. Acetyl-CoA + Butanoyl-CoA <=> CoA + 3-Oxohexanoyl-CoA (R01177, EC 2.3.1.16, 2.3.1.9). Catalysed by acetyl-CoA C-acetyltransferase: XF36_06510, XF36_19280, XF36_20685, XF36_22010, XF36_24800, XF36_25965, XF36_26190; acetyl-CoA acyltransferase: XF36_03875, XF36_12265, XF36_18330.
(25) Butanoyl-CoA <=> Crotonoyl-CoA. Butanoyl-CoA + FAD <=> FADH2 + Crotonoyl-CoA (R01175, EC 1.3.3.6, 1.3.8.7). Catalysed by acyl-CoA oxidase: XF36_25955; acyl-CoA dehydrogenase: XF36_00215, XF36_03310, XF36_10180, XF36_12160, XF36_16120, XF36_18390, XF36_24400.
(26) Crotonoyl-CoA <=> (S)-3-Hydroxybutanoyl-CoA. (S)-3-Hydroxybutanoyl-CoA <=> Crotonoyl-CoA + H2O (R03026, EC 4.2.1.17). Catalysed by enoyl-CoA hydratase: XF36_00740, XF36_04540, XF36_19155; 3-hydroxyacyl-CoA dehydrogenase / enoyl-CoA hydratase / 3-hydroxybutyryl-CoA epimerase: XF36_22005.
(27) (S)-3-Hydroxybutanoyl-CoA <=> Acetoacetyl-CoA. (S)-3-Hydroxybutanoyl-CoA + NAD+ <=> Acetoacetyl-CoA + NADH + H+ (R01975, EC 1.1.1.35). Catalysed by 3-hydroxyacyl-CoA dehydrogenase / enoyl-CoA hydratase / 3-hydroxybutyryl-CoA epimerase: XF36_22005.
(28) Acetoacetyl-CoA <=> Acetyl-CoA. 2 Acetyl-CoA <=> CoA + Acetoacetyl-CoA (R00238, EC 2.3.1.16, 2.3.1.9). Catalysed by acetyl-CoA C-acetyltransferase: XF36_06510, XF36_19280, XF36_20685, XF36_22010, XF36_24800, XF36_25965, XF36_26190; acetyl-CoA acyltransferase: XF36_03875, XF36_12265, XF36_18330.

Citrate cycle (TCA cycle, Krebs cycle) (module M00009, complete in this genome)
(1) Acetyl-CoA + Oxaloacetate <=> Citrate. Citrate + CoA <=> Acetyl-CoA + H2O + Oxaloacetate (R00351, EC 2.3.3.1, 2.3.3.5). Catalysed by citrate synthase: XF36_03220, XF36_03250, XF36_03835, XF36_03840, XF36_04490, XF36_22120, XF36_22140.
(2) Citrate <=> Isocitrate. Citrate <=> cis-Aconitate + H2O (R01325, EC 4.2.1.3). Catalysed by aconitate hydratase: acnA (XF36_09205). Then: Isocitrate <=> cis-Aconitate + H2O (R01900, EC 4.2.1.3). Catalysed by aconitate hydratase: acnA. Alternatively: Citrate <=> Isocitrate (R01324, EC 4.2.1.3). Catalysed by aconitate hydratase: acnA.
(3) Isocitrate <=> 2-Oxoglutarate. Isocitrate + NADP+ <=> Oxalosuccinate + NADPH + H+ (R01899, EC 1.1.1.42). Catalysed by isocitrate dehydrogenase: XF36_01670. Then: Oxalosuccinate <=> 2-Oxoglutarate + CO2 (R00268, EC 1.1.1.42). Catalysed by isocitrate dehydrogenase: XF36_01670. Alternatively: Isocitrate + NADP+ <=> 2-Oxoglutarate + CO2 + NADPH + H+ (R00267, EC 1.1.1.42). Catalysed by isocitrate dehydrogenase: XF36_01670.
(4) 2-Oxoglutarate + Enzyme N6-(lipoyl)lysine => [Dihydrolipoyllysine-residue succinyltransferase] S-succinyldihydrolipoyllysine. 2-Oxoglutarate + Thiamin diphosphate <=> 3-Carboxy-1-hydroxypropyl-ThPP + CO2 (R00621, EC 1.2.4.2). Catalysed by multifunctional 2-oxoglutarate metabolism enzyme: kgd (XF36_02465). Then: 3-Carboxy-1-hydroxypropyl-ThPP + Enzyme N6-(lipoyl)lysine <=> [Dihydrolipoyllysine-residue succinyltransferase] S-succinyldihydrolipoyllysine + Thiamin diphosphate (R03316, EC 1.2.4.2). Catalysed by multifunctional 2-oxoglutarate metabolism enzyme: kgd. Alternatively: 2-Oxoglutarate + Enzyme N6-(lipoyl)lysine <=> [Dihydrolipoyllysine-residue succinyltransferase] S-succinyldihydrolipoyllysine + CO2 (R01700, EC 1.2.4.2). Catalysed by multifunctional 2-oxoglutarate metabolism enzyme: kgd.
(5) [Dihydrolipoyllysine-residue succinyltransferase] S-succinyldihydrolipoyllysine => Succinyl-CoA + Enzyme N6-(dihydrolipoyl)lysine. Succinyl-CoA + Enzyme N6-(dihydrolipoyl)lysine <=> CoA + [Dihydrolipoyllysine-residue succinyltransferase] S-succinyldihydrolipoyllysine (R02570, EC 2.3.1.61). Catalysed by 2-oxoglutarate dehydrogenase E2 component (dihydrolipoamide succinyltransferase): XF36_06165; multifunctional 2-oxoglutarate metabolism enzyme: kgd.
(6) Enzyme N6-(dihydrolipoyl)lysine <=> Enzyme N6-(lipoyl)lysine. Enzyme N6-(dihydrolipoyl)lysine + NAD+ <=> Enzyme N6-(lipoyl)lysine + NADH + H+ (R07618, EC 1.8.1.4). Catalysed by dihydrolipoyl dehydrogenase: XF36_08770, XF36_10375.
  Alternative to steps 4-5: 2-Oxoglutarate <=> Succinyl-CoA. 2 Reduced ferredoxin + Succinyl-CoA + CO2 + 2 H+ <=> 2 Oxidized ferredoxin + 2-Oxoglutarate + CoA (R01197, EC 1.2.7.11, 1.2.7.3). Catalysed by 2-oxoglutarate/2-oxoacid ferredoxin oxidoreductase subunit alpha: XF36_00735; 2-oxoglutarate/2-oxoacid ferredoxin oxidoreductase subunit beta: XF36_00730.
(7) Succinyl-CoA <=> Succinate. ATP + Succinate + CoA <=> ADP + Orthophosphate + Succinyl-CoA (R00405, EC 6.2.1.5). Catalysed by succinyl-CoA synthetase alpha subunit: XF36_01615; succinyl-CoA synthetase beta subunit: XF36_01610.
(8) Succinate <=> Fumarate. Quinone + Succinate <=> Hydroquinone + Fumarate (R02164, EC 1.3.5.1). Catalysed by succinate dehydrogenase flavoprotein subunit: sdhA (XF36_05755), sdhA (XF36_05770); succinate dehydrogenase iron-sulfur subunit: XF36_05760, XF36_05775; succinate dehydrogenase cytochrome b subunit: XF36_05750.
(9) Fumarate <=> (S)-Malate. (S)-Malate <=> Fumarate + H2O (R01082, EC 4.2.1.2). Catalysed by fumarate hydratase, class I: XF36_08600; fumarate hydratase, class II: aspA (XF36_20590).
(10) (S)-Malate <=> Oxaloacetate. (S)-Malate + NAD+ <=> Oxaloacetate + NADH + H+ (R00342, EC 1.1.1.37). Catalysed by malate dehydrogenase: XF36_15360.

De novo purine biosynthesis, PRPP + glutamine => IMP (module M00048, complete in this genome)
(1) 5-Phospho-alpha-D-ribose 1-diphosphate + L-Glutamine <=> 5-Phosphoribosylamine. 5-Phosphoribosylamine + Diphosphate + L-Glutamate <=> L-Glutamine + 5-Phospho-alpha-D-ribose 1-diphosphate + H2O (R01072, EC 2.4.2.14). Catalysed by amidophosphoribosyltransferase: XF36_22870.
(2) 5-Phosphoribosylamine <=> 5'-Phosphoribosylglycinamide. ATP + 5-Phosphoribosylamine + Glycine <=> ADP + Orthophosphate + 5'-Phosphoribosylglycinamide (R04144, EC 6.3.4.13). Catalysed by phosphoribosylamine---glycine ligase: XF36_22980.
(3) 5'-Phosphoribosylglycinamide <=> 5'-Phosphoribosyl-N-formylglycinamide. 10-Formyltetrahydrofolate + 5'-Phosphoribosylglycinamide <=> Tetrahydrofolate + 5'-Phosphoribosyl-N-formylglycinamide (R04325, EC 2.1.2.2). Catalysed by phosphoribosylglycinamide formyltransferase 1: XF36_01630. Alternatively: Formate + ATP + 5'-Phosphoribosylglycinamide <=> ADP + Orthophosphate + 5'-Phosphoribosyl-N-formylglycinamide (R06974, EC 6.3.1.21). Catalysed by phosphoribosylglycinamide formyltransferase 2: XF36_11185.
(4) 5'-Phosphoribosyl-N-formylglycinamide <=> 2-(Formamido)-N1-(5'-phosphoribosyl)acetamidine. ATP + 5'-Phosphoribosyl-N-formylglycinamide + L-Glutamine + H2O <=> ADP + Orthophosphate + 2-(Formamido)-N1-(5'-phosphoribosyl)acetamidine + L-Glutamate (R04463, EC 6.3.5.3). Catalysed by phosphoribosylformylglycinamidine synthase subunit PurS: XF36_22890; phosphoribosylformylglycinamidine synthase subunit PurQ / glutaminase: XF36_22885; phosphoribosylformylglycinamidine synthase subunit PurL: XF36_22880.
(5) 2-(Formamido)-N1-(5'-phosphoribosyl)acetamidine <=> Aminoimidazole ribotide. ATP + 2-(Formamido)-N1-(5'-phosphoribosyl)acetamidine <=> ADP + Orthophosphate + Aminoimidazole ribotide (R04208, EC 6.3.3.1). Catalysed by phosphoribosylformylglycinamidine cyclo-ligase: XF36_22865.
(6) Aminoimidazole ribotide <=> 5-Carboxyamino-1-(5-phospho-D-ribosyl)imidazole. ATP + Aminoimidazole ribotide + HCO3- <=> ADP + Orthophosphate + 5-Carboxyamino-1-(5-phospho-D-ribosyl)imidazole (R07404, EC 6.3.4.18). Catalysed by 5-(carboxyamino)imidazole ribonucleotide synthase: XF36_01980.
(7) 5-Carboxyamino-1-(5-phospho-D-ribosyl)imidazole <=> 1-(5-Phospho-D-ribosyl)-5-amino-4-imidazolecarboxylate (R07405, EC 5.4.99.18). Catalysed by 5-(carboxyamino)imidazole ribonucleotide mutase: XF36_01985.
(8) 1-(5-Phospho-D-ribosyl)-5-amino-4-imidazolecarboxylate <=> 1-(5'-Phosphoribosyl)-5-amino-4-(N-succinocarboxamide)-imidazole. ATP + 1-(5-Phospho-D-ribosyl)-5-amino-4-imidazolecarboxylate + L-Aspartate <=> ADP + Orthophosphate + 1-(5'-Phosphoribosyl)-5-amino-4-(N-succinocarboxamide)-imidazole (R04591, EC 6.3.2.6). Catalysed by phosphoribosylaminoimidazole-succinocarboxamide synthase: XF36_22945.
(9) 1-(5'-Phosphoribosyl)-5-amino-4-(N-succinocarboxamide)-imidazole <=> 1-(5'-Phosphoribosyl)-5-amino-4-imidazolecarboxamide. 1-(5'-Phosphoribosyl)-5-amino-4-(N-succinocarboxamide)-imidazole <=> Fumarate + 1-(5'-Phosphoribosyl)-5-amino-4-imidazolecarboxamide (R04559, EC 4.3.2.2). Catalysed by adenylosuccinate lyase: XF36_22950.
(10) 1-(5'-Phosphoribosyl)-5-amino-4-imidazolecarboxamide <=> 1-(5'-Phosphoribosyl)-5-formamido-4-imidazolecarboxamide. 10-Formyltetrahydrofolate + 1-(5'-Phosphoribosyl)-5-amino-4-imidazolecarboxamide <=> Tetrahydrofolate + 1-(5'-Phosphoribosyl)-5-formamido-4-imidazolecarboxamide (R04560, EC 2.1.2.3). Catalysed by phosphoribosylaminoimidazolecarboxamide formyltransferase / IMP cyclohydrolase: purH (XF36_01635).
(11) 1-(5'-Phosphoribosyl)-5-formamido-4-imidazolecarboxamide <=> IMP. IMP + H2O <=> 1-(5'-Phosphoribosyl)-5-formamido-4-imidazolecarboxamide (R01127, EC 3.5.4.10). Catalysed by phosphoribosylaminoimidazolecarboxamide formyltransferase / IMP cyclohydrolase: purH.

Pentose phosphate pathway (Pentose phosphate cycle) (module M00004, complete in this genome)
(1) beta-D-Glucose 6-phosphate <=> D-Glucono-1,5-lactone 6-phosphate. beta-D-Glucose 6-phosphate + NADP+ <=> D-Glucono-1,5-lactone 6-phosphate + NADPH + H+ (R02736, EC 1.1.1.363, 1.1.1.49). Catalysed by glucose-6-phosphate 1-dehydrogenase: XF36_09770, XF36_11170, XF36_21190. Alternatively: beta-D-Glucose 6-phosphate + NAD+ <=> D-Glucono-1,5-lactone 6-phosphate + NADH + H+ (R10907, EC 1.1.1.363). Catalysed by glucose-6-phosphate 1-dehydrogenase: XF36_09770, XF36_11170, XF36_21190.
(2) D-Glucono-1,5-lactone 6-phosphate <=> 6-Phospho-D-gluconate. D-Glucono-1,5-lactone 6-phosphate + H2O <=> 6-Phospho-D-gluconate (R02035, EC 3.1.1.31). Catalysed by 6-phosphogluconolactonase: XF36_11180.
(3) 6-Phospho-D-gluconate <=> D-Ribulose 5-phosphate. 6-Phospho-D-gluconate + NADP+ <=> D-Ribulose 5-phosphate + CO2 + NADPH + H+ (R01528, EC 1.1.1.44). Catalysed by 6-phosphogluconate dehydrogenase: XF36_04155, XF36_25490. Alternatively: 6-Phospho-D-gluconate + NAD+ <=> D-Ribulose 5-phosphate + CO2 + NADH + H+ (R10221, EC 1.1.1.343). Catalysed by 6-phosphogluconate dehydrogenase: XF36_04155, XF36_25490.
(4) D-Ribulose 5-phosphate <=> D-Xylulose 5-phosphate (R01529, EC 5.1.3.1). Catalysed by ribulose-phosphate 3-epimerase: XF36_11295.
(5) From the product of step 3: D-Ribulose 5-phosphate <=> D-Ribose 5-phosphate. D-Ribose 5-phosphate <=> D-Ribulose 5-phosphate (R01056, EC 5.3.1.6). Catalysed by ribose 5-phosphate isomerase B: XF36_02945, XF36_22920.
(6) D-Ribose 5-phosphate + D-Xylulose 5-phosphate <=> Sedoheptulose 7-phosphate + D-Glyceraldehyde 3-phosphate. Sedoheptulose 7-phosphate + D-Glyceraldehyde 3-phosphate <=> D-Ribose 5-phosphate + D-Xylulose 5-phosphate (R01641, EC 2.2.1.1). Catalysed by transketolase: XF36_11150, XF36_19885, XF36_19890.
(7) Sedoheptulose 7-phosphate + D-Glyceraldehyde 3-phosphate <=> D-Erythrose 4-phosphate + D-Fructose 6-phosphate (R08575, EC 2.2.1.2). Catalysed by transaldolase: XF36_11155.
(8) D-Erythrose 4-phosphate + D-Xylulose 5-phosphate <=> D-Fructose 6-phosphate + D-Glyceraldehyde 3-phosphate. D-Fructose 6-phosphate + D-Glyceraldehyde 3-phosphate <=> D-Erythrose 4-phosphate + D-Xylulose 5-phosphate (R01067, EC 2.2.1.1). Catalysed by transketolase: XF36_11150, XF36_19885, XF36_19890.
(9) D-Fructose 6-phosphate <=> alpha-D-Glucose 6-phosphate. alpha-D-Glucose 6-phosphate <=> D-Fructose 6-phosphate (R13199, EC 5.3.1.9). Catalysed by glucose-6-phosphate isomerase: XF36_08930, XF36_11165.
(10) alpha-D-Glucose 6-phosphate <=> beta-D-Glucose 6-phosphate (R02739, EC 5.3.1.9). Catalysed by glucose-6-phosphate isomerase: XF36_08930, XF36_11165.

Valine/isoleucine biosynthesis, pyruvate => valine / 2-oxobutanoate => isoleucine (module M00019, complete in this genome)
(1) Pyruvate <=> (S)-2-Acetolactate. (S)-2-Acetolactate + CO2 <=> 2 Pyruvate (R00226, EC 2.2.1.6). Catalysed by acetolactate synthase I/II/III large subunit: XF36_14600, XF36_18845; acetolactate synthase I/III small subunit: XF36_18840.
(2) (S)-2-Acetolactate <=> 3-Hydroxy-3-methyl-2-oxobutanoic acid (R05071, EC 1.1.1.86). Catalysed by ketol-acid reductoisomerase: XF36_18835.
(3) 3-Hydroxy-3-methyl-2-oxobutanoic acid => (R)-2,3-Dihydroxy-3-methylbutanoate. (R)-2,3-Dihydroxy-3-methylbutanoate + NADP+ <=> 3-Hydroxy-3-methyl-2-oxobutanoic acid + NADPH + H+ (R04440, EC 1.1.1.86). Catalysed by ketol-acid reductoisomerase: XF36_18835.
  Alternative to steps 2-3: (S)-2-Acetolactate => (R)-2,3-Dihydroxy-3-methylbutanoate. (R)-2,3-Dihydroxy-3-methylbutanoate + NADP+ <=> (S)-2-Acetolactate + NADPH + H+ (R04439, EC 1.1.1.86). Catalysed by ketol-acid reductoisomerase: XF36_18835.
(4) (R)-2,3-Dihydroxy-3-methylbutanoate <=> 3-Methyl-2-oxobutanoic acid. (R)-2,3-Dihydroxy-3-methylbutanoate <=> 3-Methyl-2-oxobutanoic acid + H2O (R04441, EC 4.2.1.9). Catalysed by dihydroxy-acid dehydratase: XF36_12020, XF36_18855.
(5) 3-Methyl-2-oxobutanoic acid <=> L-Valine. L-Valine + 2-Oxoglutarate <=> 3-Methyl-2-oxobutanoic acid + L-Glutamate (R01214, EC 2.6.1.42). Catalysed by branched-chain amino acid aminotransferase: XF36_08805.
(6) New starting compound: 2-Oxobutanoate <=> (S)-2-Aceto-2-hydroxybutanoate. Pyruvate + 2-Oxobutanoate <=> (S)-2-Aceto-2-hydroxybutanoate + CO2 (R08648, EC 2.2.1.6). Catalysed by acetolactate synthase I/II/III large subunit: XF36_14600, XF36_18845; acetolactate synthase I/III small subunit: XF36_18840.
(7) (S)-2-Aceto-2-hydroxybutanoate <=> (R)-3-Hydroxy-3-methyl-2-oxopentanoate (R05069, EC 1.1.1.86). Catalysed by ketol-acid reductoisomerase: XF36_18835.
(8) (R)-3-Hydroxy-3-methyl-2-oxopentanoate => (R)-2,3-Dihydroxy-3-methylpentanoate. (R)-2,3-Dihydroxy-3-methylpentanoate + NADP+ <=> (R)-3-Hydroxy-3-methyl-2-oxopentanoate + NADPH + H+ (R05068, EC 1.1.1.86). Catalysed by ketol-acid reductoisomerase: XF36_18835.
(9) (R)-2,3-Dihydroxy-3-methylpentanoate <=> (S)-3-Methyl-2-oxopentanoic acid. (R)-2,3-Dihydroxy-3-methylpentanoate <=> (S)-3-Methyl-2-oxopentanoic acid + H2O (R05070, EC 4.2.1.9). Catalysed by dihydroxy-acid dehydratase: XF36_12020, XF36_18855.
(10) (S)-3-Methyl-2-oxopentanoic acid <=> L-Isoleucine. L-Isoleucine + 2-Oxoglutarate <=> (S)-3-Methyl-2-oxopentanoic acid + L-Glutamate (R02199, EC 2.6.1.42). Catalysed by branched-chain amino acid aminotransferase: XF36_08805.

Glycolysis (Embden-Meyerhof pathway), glucose => pyruvate (module M00001, complete in this genome)
(1) alpha-D-Glucose <=> alpha-D-Glucose 6-phosphate. ATP + alpha-D-Glucose <=> ADP + alpha-D-Glucose 6-phosphate (R01786, EC 2.7.1.2). Catalysed by glucokinase: XF36_08075, XF36_16365. Alternatively: Polyphosphate + alpha-D-Glucose <=> Polyphosphate + alpha-D-Glucose 6-phosphate (R02189, EC 2.7.1.63). Catalysed by polyphosphate glucokinase: XF36_09890.
(2) alpha-D-Glucose 6-phosphate <=> D-Fructose 6-phosphate. Reaction R13199 (XF36_08930, XF36_11165), as in step 9 of module M00004.
(3) D-Fructose 6-phosphate <=> D-Fructose 1,6-bisphosphate. ATP + D-Fructose 6-phosphate <=> ADP + D-Fructose 1,6-bisphosphate (R00756, EC 2.7.1.11). Catalysed by 6-phosphofructokinase 1: XF36_26170.
(4) D-Fructose 1,6-bisphosphate <=> Glycerone phosphate + D-Glyceraldehyde 3-phosphate (R01068, EC 4.1.2.13). Catalysed by fructose-bisphosphate aldolase, class II: XF36_27080.
(5) Glycerone phosphate <=> D-Glyceraldehyde 3-phosphate. D-Glyceraldehyde 3-phosphate <=> Glycerone phosphate (R01015, EC 5.3.1.1). Catalysed by triosephosphate isomerase (TIM): XF36_11225.
(6) D-Glyceraldehyde 3-phosphate <=> 3-Phospho-D-glyceroyl phosphate. D-Glyceraldehyde 3-phosphate + Orthophosphate + NAD+ <=> 3-Phospho-D-glyceroyl phosphate + NADH + H+ (R01061, EC 1.2.1.12). Catalysed by glyceraldehyde 3-phosphate dehydrogenase (phosphorylating): XF36_11235.
(7) 3-Phospho-D-glyceroyl phosphate <=> 3-Phospho-D-glycerate. ATP + 3-Phospho-D-glycerate <=> ADP + 3-Phospho-D-glyceroyl phosphate (R01512, EC 2.7.2.3). Catalysed by phosphoglycerate kinase: pgk (XF36_11230).
(8) 3-Phospho-D-glycerate <=> 2-Phospho-D-glycerate. 2-Phospho-D-glycerate <=> 3-Phospho-D-glycerate (R01518, EC 5.4.2.11). Catalysed by 2,3-bisphosphoglycerate-dependent phosphoglycerate mutase: XF36_00390, XF36_28290; 2,3-bisphosphoglycerate-dependent phosphoglycerate mutase: XF36_15305.
(9) 2-Phospho-D-glycerate <=> Phosphoenolpyruvate. 2-Phospho-D-glycerate <=> Phosphoenolpyruvate + H2O (R00658, EC 4.2.1.11). Catalysed by enolase 1/2/3: eno (XF36_20885).
(10) Phosphoenolpyruvate <=> Pyruvate. ATP + Pyruvate <=> ADP + Phosphoenolpyruvate (R00200, EC 2.7.1.40). Catalysed by pyruvate kinase: XF36_15400.

Histidine biosynthesis, PRPP => histidine (module M00026, complete in this genome)
(1) 5-Phospho-alpha-D-ribose 1-diphosphate <=> 1-(5-Phospho-D-ribosyl)-ATP. 1-(5-Phospho-D-ribosyl)-ATP + Diphosphate <=> ATP + 5-Phospho-alpha-D-ribose 1-diphosphate (R01071, EC 2.4.2.17). Catalysed by ATP phosphoribosyltransferase: XF36_10310.
(2) 1-(5-Phospho-D-ribosyl)-ATP <=> Phosphoribosyl-AMP. 1-(5-Phospho-D-ribosyl)-ATP + H2O <=> Phosphoribosyl-AMP + Diphosphate (R04035, EC 3.6.1.31). Catalysed by phosphoribosyl-ATP pyrophosphohydrolase: hisE (XF36_10305).
(3) Phosphoribosyl-AMP <=> 5-(5-Phospho-D-ribosylaminoformimino)-1-(5-phosphoribosyl)-imidazole-4-carboxamide. Phosphoribosyl-AMP + H2O <=> 5-(5-Phospho-D-ribosylaminoformimino)-1-(5-phosphoribosyl)-imidazole-4-carboxamide (R04037, EC 3.5.4.19). Catalysed by phosphoribosyl-AMP cyclohydrolase: XF36_15450.
(4) 5-(5-Phospho-D-ribosylaminoformimino)-1-(5-phosphoribosyl)-imidazole-4-carboxamide <=> N-(5'-Phospho-D-1'-ribulosylformimino)-5-amino-1-(5''-phospho-D-ribosyl)-4-imidazolecarboxamide (R04640, EC 5.3.1.16). Catalysed by phosphoribosyl isomerase A: XF36_15460.
(5) N-(5'-Phospho-D-1'-ribulosylformimino)-5-amino-1-(5''-phospho-D-ribosyl)-4-imidazolecarboxamide <=> D-erythro-1-(Imidazol-4-yl)glycerol 3-phosphate. N-(5'-Phospho-D-1'-ribulosylformimino)-5-amino-1-(5''-phospho-D-ribosyl)-4-imidazolecarboxamide + L-Glutamine <=> D-erythro-1-(Imidazol-4-yl)glycerol 3-phosphate + 1-(5'-Phosphoribosyl)-5-amino-4-imidazolecarboxamide + L-Glutamate (R04558, EC 4.3.2.10). Catalysed by imidazole glycerol-phosphate synthase subunit HisF: XF36_15455; imidazole glycerol-phosphate synthase subunit HisH: XF36_15470.
(6) D-erythro-1-(Imidazol-4-yl)glycerol 3-phosphate <=> 3-(Imidazol-4-yl)-2-oxopropyl phosphate. D-erythro-1-(Imidazol-4-yl)glycerol 3-phosphate <=> 3-(Imidazol-4-yl)-2-oxopropyl phosphate + H2O (R03457, EC 4.2.1.19). Catalysed by imidazoleglycerol-phosphate dehydratase: XF36_15515.
(7) 3-(Imidazol-4-yl)-2-oxopropyl phosphate <=> L-Histidinol phosphate. L-Histidinol phosphate + 2-Oxoglutarate <=> 3-(Imidazol-4-yl)-2-oxopropyl phosphate + L-Glutamate (R03243, EC 2.6.1.9). Catalysed by histidinol-phosphate aminotransferase: XF36_15070, XF36_15520, XF36_18885, XF36_24200.
(8) L-Histidinol phosphate <=> L-Histidinol. L-Histidinol phosphate + H2O <=> L-Histidinol + Orthophosphate (R03013, EC 3.1.3.15). Catalysed by histidinol-phosphatase: XF36_01960.
(9) L-Histidinol <=> L-Histidinal. L-Histidinol + NAD+ <=> L-Histidinal + NADH + H+ (R03012, EC 1.1.1.23). Catalysed by histidinol dehydrogenase: XF36_15525.
(10) L-Histidinal <=> L-Histidine. L-Histidinal + H2O + NAD+ <=> L-Histidine + NADH + H+ (R01163, EC 1.1.1.23). Catalysed by histidinol dehydrogenase: XF36_15525.

Lysine biosynthesis, succinyl-DAP pathway, aspartate => lysine (module M00016, complete in this genome)
(1) L-Aspartate <=> 4-Phospho-L-aspartate. ATP + L-Aspartate <=> ADP + 4-Phospho-L-aspartate (R00480, EC 2.7.2.4). Catalysed by aspartate kinase: XF36_23325.
(2) 4-Phospho-L-aspartate <=> L-Aspartate 4-semialdehyde. L-Aspartate 4-semialdehyde + Orthophosphate + NADP+ <=> 4-Phospho-L-aspartate + NADPH + H+ (R02291, EC 1.2.1.11). Catalysed by aspartate-semialdehyde dehydrogenase: XF36_23320.
(3) L-Aspartate 4-semialdehyde <=> (2S,4S)-4-Hydroxy-2,3,4,5-tetrahydrodipicolinate. L-Aspartate 4-semialdehyde + Pyruvate <=> (2S,4S)-4-Hydroxy-2,3,4,5-tetrahydrodipicolinate + H2O (R10147, EC 4.3.3.7). Catalysed by 4-hydroxy-tetrahydrodipicolinate synthase: XF36_17150, XF36_17495.
(4) (2S,4S)-4-Hydroxy-2,3,4,5-tetrahydrodipicolinate <=> 2,3,4,5-Tetrahydrodipicolinate. 2,3,4,5-Tetrahydrodipicolinate + NAD+ + H2O <=> (2S,4S)-4-Hydroxy-2,3,4,5-tetrahydrodipicolinate + NADH + H+ (R04198, EC 1.17.1.8). Catalysed by 4-hydroxy-tetrahydrodipicolinate reductase: XF36_17550. Alternatively: 2,3,4,5-Tetrahydrodipicolinate + NADP+ + H2O <=> (2S,4S)-4-Hydroxy-2,3,4,5-tetrahydrodipicolinate + NADPH + H+ (R04199, EC 1.17.1.8). Catalysed by 4-hydroxy-tetrahydrodipicolinate reductase: XF36_17550.
(5) 2,3,4,5-Tetrahydrodipicolinate <=> N-Succinyl-2-L-amino-6-oxoheptanedioate. Succinyl-CoA + 2,3,4,5-Tetrahydrodipicolinate + H2O <=> CoA + N-Succinyl-2-L-amino-6-oxoheptanedioate (R04365, EC 2.3.1.117). Catalysed by 2,3,4,5-tetrahydropyridine-2,6-dicarboxylate N-succinyltransferase: XF36_20325.
(6) N-Succinyl-2-L-amino-6-oxoheptanedioate <=> N-Succinyl-LL-2,6-diaminoheptanedioate. N-Succinyl-LL-2,6-diaminoheptanedioate + 2-Oxoglutarate <=> N-Succinyl-2-L-amino-6-oxoheptanedioate + L-Glutamate (R04475, EC 2.6.1.17). Catalysed by acetylornithine/N-succinyldiaminopimelate aminotransferase: XF36_14110; N-succinyldiaminopimelate aminotransferase: XF36_25980.
(7) N-Succinyl-LL-2,6-diaminoheptanedioate <=> LL-2,6-Diaminoheptanedioate. N-Succinyl-LL-2,6-diaminoheptanedioate + H2O <=> Succinate + LL-2,6-Diaminoheptanedioate (R02734, EC 3.5.1.18). Catalysed by succinyl-diaminopimelate desuccinylase: XF36_10825, XF36_20315.
